One subsystem of AGORA2 Enterococcus faecalis D1, a genome-scale metabolic model of Enterococcus faecalis D1, version 2.01: 10 reactions and 17 genes.

reaction | equation | compartment | EC | gene rule | PMID
6-phospho-beta-galactosidase | Water + Lactose 6-phosphate <=> 6-Phospho-D-galactose + D-glucose | cytosol | 3.2.1.85 | - | -
6-phospho-beta-galactosidase | Water + Lactose 6-phosphate <=> 6-Phospho-D-galactose + beta D-glucose | cytosol | 3.2.1.85 | WU9_RS05560 | -
galactose-6-phosphate isomerase | 6-Phospho-D-galactose <=> D-Tagatose 6-phosphate | cytosol | 5.3.1.26 | (WU9_RS05530 or WU9_RS11825) or (WU9_RS11820 or WU9_RS05535) | -
b-galactosidase | Water + Lactose => D-Galactose + D-glucose | cytosol | 3.2.1.23 | WU9_RS11725 | -
Galactokinase | ATP + D-Galactose => ADP + D-galactopyranose 1-phosphate + proton | cytosol | 2.7.1.6 | WU9_RS08460 | -
Galactose-1-Phosphate Uridylyltransferase | D-galactopyranose 1-phosphate + proton + UTP <=> Diphosphate + UDP-D-galactose(2-) | cytosol | 2.7.7.10, 2.7.7.64 | WU9_RS15220 or WU9_RS08470 | -
UDPglucose 4-Epimerase | UDPglucose <=> UDP-D-galactose(2-) | cytosol | 5.1.3.2 | WU9_RS05960 or WU9_RS08465 or WU9_RS15225 or WU9_RS12950 | -
UDPglucose-Hexose-1-Phosphate Uridylyltransferase | D-galactopyranose 1-phosphate + UDPglucose <=> D-Glucose 1-phosphate + UDP-D-galactose(2-) | cytosol | 2.7.7.12 | - | -
UTP-Glucose-1-Phosphate Uridylyltransferase | D-Glucose 1-phosphate + proton + UTP <=> Diphosphate + UDPglucose | cytosol | 2.7.7.9 | WU9_RS11445 | -
Tagatose-bisphosphate aldolase | D-Tagatose 1,6-biphosphate <=> Dihydroxyacetone phosphate + Glyceraldehyde 3-phosphate | cytosol | 4.1.2.40 | WU9_RS11735 or WU9_RS05545 or WU9_RS06230 | -

Genes: WU9_RS05560, WU9_RS05530, WU9_RS11825, WU9_RS11820, WU9_RS05535, WU9_RS08460, WU9_RS15220, WU9_RS08470, WU9_RS11445, WU9_RS11725, WU9_RS11735, WU9_RS05545, WU9_RS06230, WU9_RS05960, WU9_RS08465, WU9_RS15225, WU9_RS12950

Subsystem: Galactose metabolism